A KEGG organism pathway
Organism: Acidithiobacillus ferrooxidans ATCC 23270 (Prokaryotes > Bacteria > other Pseudomonadota > Acidithiobacillus)
Derived from the reference map by orthology, which does not show that the pathway is active here.

Reaction sequence 1 (genes listed for only part of it)
Step 1: CO2 + D-Ribulose 1,5-bisphosphate => 3-Phospho-D-glycerate. D-Ribulose 1,5-bisphosphate + CO2 + H2O <=> 2 3-Phospho-D-glycerate (R00024, EC 4.1.1.39). Catalysed by ribulose-bisphosphate carboxylase large chain: cbbL-2 (AFE_1691), cbbL2 (AFE_2155), cbbL-1 (AFE_3051); ribulose-bisphosphate carboxylase small chain: cbbS-2 (AFE_1690), cbbS-1 (AFE_3052).
Step 2: 3-Phospho-D-glycerate => 3-Phospho-D-glyceroyl phosphate. ATP + 3-Phospho-D-glycerate <=> ADP + 3-Phospho-D-glyceroyl phosphate (R01512, EC 2.7.2.3). Catalysed by phosphoglycerate kinase: pgk (AFE_3250).
Step 3: 3-Phospho-D-glyceroyl phosphate => D-Glyceraldehyde 3-phosphate. D-Glyceraldehyde 3-phosphate + Orthophosphate + NAD+ <=> 3-Phospho-D-glyceroyl phosphate + NADH + H+ (R01061, EC 1.2.1.12). Catalysed by glyceraldehyde 3-phosphate dehydrogenase (phosphorylating): gap (AFE_3251).
Step 4: D-Glyceraldehyde 3-phosphate <=> Glycerone phosphate (R01015, EC 5.3.1.1). Catalysed by triosephosphate isomerase (TIM): tpiA (AFE_2633).
Step 5: D-Glyceraldehyde 3-phosphate + Glycerone phosphate => D-Fructose 1,6-bisphosphate. D-Fructose 1,6-bisphosphate <=> Glycerone phosphate + D-Glyceraldehyde 3-phosphate (R01068, EC 4.1.2.13). Catalysed by fructose-bisphosphate aldolase, class II: AFE_1676, fba (AFE_3248).
Step 6: D-Fructose 1,6-bisphosphate => D-Fructose 6-phosphate. D-Fructose 1,6-bisphosphate + H2O <=> D-Fructose 6-phosphate + Orthophosphate (R00762, EC 3.1.3.11). Catalysed by fructose-1,6-bisphosphatase II: glpX (AFE_3253); fructose-1,6-bisphosphatase I: fbp (AFE_0189).
Step 7: D-Fructose 6-phosphate + D-Glyceraldehyde 3-phosphate <=> D-Erythrose 4-phosphate + D-Xylulose 5-phosphate (R01067, EC 2.2.1.1). Catalysed by transketolase: tkt-1 (AFE_1843), tkt-2 (AFE_3252).
Step 8: D-Erythrose 4-phosphate + Glycerone phosphate => Sedoheptulose 1,7-bisphosphate. Sedoheptulose 1,7-bisphosphate <=> Glycerone phosphate + D-Erythrose 4-phosphate (R01829, EC 4.1.2.13). Catalysed by fructose-bisphosphate aldolase, class II: AFE_1676, fba.
Step 9: From the product of step 7: D-Erythrose 4-phosphate + D-Fructose 6-phosphate => Sedoheptulose 7-phosphate + D-Glyceraldehyde 3-phosphate. Sedoheptulose 7-phosphate + D-Glyceraldehyde 3-phosphate <=> D-Erythrose 4-phosphate + D-Fructose 6-phosphate (R08575, EC 2.2.1.2). Catalysed by transaldolase: tal (AFE_0419).
Step 10: From the product of step 8: Sedoheptulose 1,7-bisphosphate => Sedoheptulose 7-phosphate. Reaction R01845. No gene is listed for this step.
Step 11: Sedoheptulose 7-phosphate + D-Glyceraldehyde 3-phosphate <=> D-Ribose 5-phosphate + D-Xylulose 5-phosphate (R01641, EC 2.2.1.1). Catalysed by transketolase: tkt-1, tkt-2.
Step 12: D-Ribose 5-phosphate <=> D-Ribulose 5-phosphate (R01056, EC 5.3.1.6). Catalysed by ribose 5-phosphate isomerase A: rpiA (AFE_0629).
Step 13: From the product of step 11: D-Xylulose 5-phosphate => D-Ribulose 5-phosphate. D-Ribulose 5-phosphate <=> D-Xylulose 5-phosphate (R01529, EC 5.1.3.1). Catalysed by ribulose-phosphate 3-epimerase: rpe (AFE_3247).
Step 14: D-Ribulose 5-phosphate => D-Ribulose 1,5-bisphosphate. ATP + D-Ribulose 5-phosphate <=> ADP + D-Ribulose 1,5-bisphosphate (R01523, EC 2.7.1.19). Catalysed by phosphoribulokinase: cbbP (AFE_0536).

Reaction sequence 2
Step 1: Phosphoenolpyruvate + CO2 => Oxaloacetate. Orthophosphate + Oxaloacetate <=> H2O + Phosphoenolpyruvate + CO2 (R00345, EC 4.1.1.31). Catalysed by phosphoenolpyruvate carboxylase: ppc (AFE_1883).
Step 2: Oxaloacetate => (S)-Malate. (S)-Malate + NAD+ <=> Oxaloacetate + NADH + H+ (R00342, EC 1.1.1.37). Catalysed by malate dehydrogenase: AFE_3000.

Further reactions
  (S)-Malate <=> Pyruvate + CO2. (S)-Malate + NADP+ <=> Pyruvate + CO2 + NADPH + H+ (R00216, EC 1.1.1.40). Catalysed by malate dehydrogenase (oxaloacetate-decarboxylating)(NADP+): AFE_0660.

Compounds on the reference map, across all species
H2O; CO2; Pyruvate; Oxaloacetate; L-Alanine; L-Aspartate; Phosphoenolpyruvate; D-Fructose 6-phosphate; Glycerone phosphate; D-Ribose 5-phosphate; D-Glyceraldehyde 3-phosphate; (S)-Malate; 3-Phospho-D-glycerate; D-Ribulose 5-phosphate; D-Xylulose 5-phosphate; 3-Phospho-D-glyceroyl phosphate; D-Erythrose 4-phosphate; D-Fructose 1,6-bisphosphate; Sedoheptulose 1,7-bisphosphate; D-Ribulose 1,5-bisphosphate; Sedoheptulose 7-phosphate

This pathway is Carbon fixation in photosynthetic organisms - Acidithiobacillus ferrooxidans ATCC 23270.
KEGG pathway afr00710
Class: Metabolism > Energy metabolism

Modules complete in this genome
  CAM (Crassulacean acid metabolism), dark (M00168)
  Reductive pentose phosphate cycle (Calvin cycle) (M00165)

Related pathways
  Glycolysis / Gluconeogenesis; Phenylalanine, tyrosine and tryptophan biosynthesis; Glyoxylate and dicarboxylate metabolism; Carbon fixation pathways in prokaryotes
